Vitamin B6 metabolism - Sulfitobacter sp. CB2047
KEGG pathway sulb00750
Organism: Sulfitobacter sp. CB2047 (Prokaryotes > Bacteria > Alphaproteobacteria > Sulfitobacter)
Derived from the reference map by orthology, which does not show that the pathway is active here.
Only part of this genome's gene assignments is listed here.
Class: Metabolism > Metabolism of cofactors and vitamins

## Pyridoxal phosphate biosynthesis, erythrose-4P => pyridoxal-P (module M00124, partly present)
1. D-Erythrose 4-phosphate <=> 4-Phospho-D-erythronate. Reaction R01825.
2. 4-Phospho-D-erythronate <=> 2-Oxo-3-hydroxy-4-phosphobutanoate. Reaction R04210.
3. 2-Oxo-3-hydroxy-4-phosphobutanoate <=> O-Phospho-4-hydroxy-L-threonine. O-Phospho-4-hydroxy-L-threonine + 2-Oxoglutarate <=> 2-Oxo-3-hydroxy-4-phosphobutanoate + L-Glutamate (R05085, EC 2.6.1.52). Catalysed by phosphoserine aminotransferase: IV89_000728.
4. O-Phospho-4-hydroxy-L-threonine => 2-Amino-3-oxo-4-phosphonooxybutyrate. O-Phospho-4-hydroxy-L-threonine + NAD+ <=> 2-Amino-3-oxo-4-phosphonooxybutyrate + NADH + H+ (R05681, EC 1.1.1.262). Catalysed by 4-hydroxythreonine-4-phosphate dehydrogenase: pdxA (IV89_001770).
5. 2-Amino-3-oxo-4-phosphonooxybutyrate => 3-Amino-2-oxopropyl phosphate. 2-Amino-3-oxo-4-phosphonooxybutyrate <=> 3-Amino-2-oxopropyl phosphate + CO2 (R07406, EC 1.1.1.262). Catalysed by 4-hydroxythreonine-4-phosphate dehydrogenase: pdxA.
6. 3-Amino-2-oxopropyl phosphate => Pyridoxine phosphate. Reaction R05838.
7. Pyridoxine phosphate => Pyridoxal phosphate. Pyridoxine phosphate + Oxygen <=> Hydrogen peroxide + Pyridoxal phosphate (R00278, EC 1.4.3.5). Catalysed by pyridoxamine 5'-phosphate oxidase: pdxH (IV89_001573).

## Further reactions
- Pyridoxine <=> Pyridoxal. Pyridoxine + Oxygen <=> Pyridoxal + Hydrogen peroxide (R01711, EC 1.4.3.5). Catalysed by pyridoxamine 5'-phosphate oxidase: pdxH.
- Pyridoxamine phosphate => Pyridoxal phosphate. Pyridoxamine phosphate + H2O + Oxygen <=> Pyridoxal phosphate + Ammonia + Hydrogen peroxide (R00277, EC 1.4.3.5). Catalysed by pyridoxamine 5'-phosphate oxidase: pdxH.
- Pyridoxamine <=> Pyridoxal. Pyridoxamine + H2O + Oxygen <=> Pyridoxal + Ammonia + Hydrogen peroxide (R01710, EC 1.4.3.5). Catalysed by pyridoxamine 5'-phosphate oxidase: pdxH.
